One subsystem of AGORA2 Mycobacterium tuberculosis H37Rv, a genome-scale metabolic model of Mycobacterium tuberculosis H37Rv, version 2.01: 6 reactions and 5 genes.
Reactions are grouped by the subsystem they have in other AGORA2 strains.

1. N-acetylglutamate synthase, EC 2.3.1.1
   Acetyl-CoA + L-glutamate -> N-acetyl-L-glutamate(2-) + Coenzyme A + proton  (cytoplasm)
   Genes: Mycobacterium_tuberculosis_H37Rv.RAST.CDS.3015 or Mycobacterium_tuberculosis_H37Rv.RAST.CDS.1810

2. N-acetyl-g-glutamyl-phosphate reductase, EC 1.2.1.38
   2-acetamido-5-oxopentanoate + Nicotinamide adenine dinucleotide phosphate + hydrogenphosphate <-> N-acetyl-L-gamma-glutamyl phosphate(3-) + proton + Nicotinamide adenine dinucleotide phosphate - reduced  (cytoplasm)
   Genes: Mycobacterium_tuberculosis_H37Rv.RAST.CDS.1809

3. L-Glutamate 5-Semialdehyde Dehydratase (Spontaneous)
   L-Glutamate 5-semialdehyde -> 1-Pyrroline-5-carboxylate + Water + proton  (cytoplasm)

4. ornithine carbamoyltransferase, EC 2.1.3.3
   Carbamoyl phosphate + Ornithine <-> L-citrulline + proton + hydrogenphosphate  (cytoplasm)
   Genes: Mycobacterium_tuberculosis_H37Rv.RAST.CDS.1813

5. Ornithine Decarboxylase, EC 4.1.1.17
   proton + Ornithine -> Carbon dioxide + Putrescine  (cytoplasm)

6. Spermidine Synthase, EC 2.5.1.16
   S-Adenosylmethioninamine + Putrescine -> 5-Methylthioadenosine + proton + Spermidine  (cytoplasm)
   Genes: Mycobacterium_tuberculosis_H37Rv.RAST.CDS.2860

Genes: Mycobacterium_tuberculosis_H37Rv.RAST.CDS.3015, Mycobacterium_tuberculosis_H37Rv.RAST.CDS.1810, Mycobacterium_tuberculosis_H37Rv.RAST.CDS.1809, Mycobacterium_tuberculosis_H37Rv.RAST.CDS.1813, Mycobacterium_tuberculosis_H37Rv.RAST.CDS.2860

Subsystem: Urea cycle